CC4414_CarveMe_Model (pramotec/GSMN_chlamy): Transport, ABC system
Organism: an organism or community that the file does not name
16 reactions and 5 genes.
The model file names no subsystems; reactions are grouped by the subsystem or pathway that their identifiers have in BiGG, VMH, KEGG or MetaCyc, so a group may be only a fragment of its pathway.

1. L Alaninylhistidine  Ala His  transport via ABC system  periplasm
   L alaninylhistidine [periplasm] + ATP [cytosol] + H2O [cytosol] => ADP [cytosol] + L alaninylhistidine [cytosol] + H+ [cytosol] + Phosphate [cytosol]
   Genes: g10812_t1

2. L Alaninylleucine  Ala Leu  transport via ABC system  periplasm
   L alaninylleucine [periplasm] + ATP [cytosol] + H2O [cytosol] => ADP [cytosol] + L alaninylleucine [cytosol] + H+ [cytosol] + Phosphate [cytosol]
   Genes: g10812_t1

3. L Alaninylthreonine  Ala thr  transport via ABC system  periplasm
   L alaninylthreonine [periplasm] + ATP [cytosol] + H2O [cytosol] => ADP [cytosol] + L alaninylthreonine [cytosol] + H+ [cytosol] + Phosphate [cytosol]
   Genes: g10812_t1

4. L Alaninyltryptophan  Ala Trp  transport via ABC system  periplasm
   L alaninyltryptophan [periplasm] + ATP [cytosol] + H2O [cytosol] => ADP [cytosol] + L alaninyltryptophan [cytosol] + H+ [cytosol] + Phosphate [cytosol]
   Genes: g10812_t1

5. Carnosine transport via ABC system  periplasm
   ATP [cytosol] + L-Carnosine [periplasm] + H2O [cytosol] => ADP [cytosol] + L-Carnosine [cytosol] + H+ [cytosol] + Phosphate [cytosol]
   Genes: g10812_t1

6. D lysine transport via ABC system  periplasm
   ATP [cytosol] + H2O [cytosol] + D-Lysine [periplasm] => ADP [cytosol] + H+ [cytosol] + D-Lysine [cytosol] + Phosphate [cytosol]
   Genes: g2008_t1 or g9203_t1

7. L Glycinylglutamine  Gly Gln  transport via ABC system  periplasm
   ATP [cytosol] + L glycinylglutamine [periplasm] + H2O [cytosol] => ADP [cytosol] + L glycinylglutamine [cytosol] + H+ [cytosol] + Phosphate [cytosol]
   Genes: g10812_t1

8. L Glycinylglutamate  Gly Glu  transport via ABC system  periplasm
   ATP [cytosol] + L glycinylglutamate [periplasm] + H2O [cytosol] => ADP [cytosol] + L glycinylglutamate [cytosol] + H+ [cytosol] + Phosphate [cytosol]
   Genes: g10812_t1

9. L Glycinilglycine  Gly Gly  transport via ABC system  periplasm
   ATP [cytosol] + Glycylglycine [periplasm] + H2O [cytosol] => ADP [cytosol] + Glycylglycine [cytosol] + H+ [cytosol] + Phosphate [cytosol]
   Genes: g10812_t1

10. L Glycinylmethionine  Gly Met  transport via ABC system  periplasm
   ATP [cytosol] + L Glycinylmethionine [periplasm] + H2O [cytosol] => ADP [cytosol] + L Glycinylmethionine [cytosol] + H+ [cytosol] + Phosphate [cytosol]
   Genes: g10812_t1

11. L Glycinilphenylalanin  Gly Phe  transport via ABC system  periplasm
   ATP [cytosol] + Glycylphenylalanine [periplasm] + H2O [cytosol] => ADP [cytosol] + Glycylphenylalanine [cytosol] + H+ [cytosol] + Phosphate [cytosol]
   Genes: g10812_t1

12. L Glycinylserine  Gly Ser  transport via ABC system  periplasm
   ATP [cytosol] + L glycinylserine [periplasm] + H2O [cytosol] => ADP [cytosol] + L glycinylserine [cytosol] + H+ [cytosol] + Phosphate [cytosol]
   Genes: g10812_t1

13. L Histidinylglycine  His Gly  transport via ABC system  periplasm
   ATP [cytosol] + H2O [cytosol] + L histidinylglycine [periplasm] => ADP [cytosol] + H+ [cytosol] + L histidinylglycine [cytosol] + Phosphate [cytosol]
   Genes: g10812_t1

14. L Histidinylhistidine  His His  transport via ABC system  periplasm
   ATP [cytosol] + H2O [cytosol] + L histidinylhistidine [periplasm] => ADP [cytosol] + H+ [cytosol] + L histidinylhistidine [cytosol] + Phosphate [cytosol]
   Genes: g10812_t1

15. L leucylleucine  leuleu  transport via ABC system  periplasm
   ATP [cytosol] + H2O [cytosol] + Leucylleucine [periplasm] => ADP [cytosol] + H+ [cytosol] + Leucylleucine [cytosol] + Phosphate [cytosol]
   Genes: g10812_t1

16. Urea transport via ABC system (periplasm)
   ATP [cytosol] + H2O [cytosol] + Urea [periplasm] => ADP [cytosol] + H+ [cytosol] + Phosphate [cytosol] + Urea [cytosol]
   Genes: g18856_t1 or g19451_t1

Genes: g10812_t1, g2008_t1, g9203_t1, g18856_t1, g19451_t1